lane121s003958_shovill (franciscozorrilla/soil_auxo): Reactions with no subsystem
Organism: an organism or community that the file does not name
6 reactions and 4 genes.

- 1,4-Dihydroxy-2-naphthoate + Nicotinamide adenine dinucleotide + All-trans-Octaprenyl diphosphate -> 2-Demethylmenaquinone 8 + CO2 + Nicotinamide adenine dinucleotide - reduced + Diphosphate in the cytosol. 1 4 dihydroxy 2 naphthoate octaprenyltransferase, no gene assigned.
- Flavodoxin (oxidized) - obsolete + H+ + Nicotinamide adenine dinucleotide phosphate - reduced -> Flavodoxin (reduced) - obsolete + Nicotinamide adenine dinucleotide phosphate in the cytosol. Flavodoxin reductase (NADPH) (EC 1.19.1.1), encoded by contig00002_474.
- Glutaredoxin (oxidized) + 2 Reduced glutathione -> Glutaredoxin (reduced) + Oxidized glutathione in the cytosol. Glutaredoxin reductase (EC 1.8.4.2), encoded by contig00001_26 or contig00011_70.
- 5-Formyltetrahydrofolate + H+ <-> H2O + 5,10-Methenyltetrahydrofolate in the cytosol. MTAM_1, no gene assigned.
- H+ + Nicotinamide adenine dinucleotide - reduced + O2 -> Hydrogen peroxide + Nicotinamide adenine dinucleotide in the cytosol. NADH oxidase (EC 1.6.3.1, 1.6.3.3), encoded by contig00003_410.
- 0.000223 10-Formyltetrahydrofolate + 0.513689 L-Alanine + 0.000223 S-Adenosyl-L-methionine + 0.295792 L-Arginine + 0.241055 L-Asparagine + 0.241055 L-Aspartate + 54.1248 ATP + 0.005205 Calcium + 0.005205 Chloride + 0.000576 Coenzyme A + 0.0001 Co2+ + 0.133508 CTP + 0.000709 Copper + 0.09158 L-Cysteine + 0.026166 DATP + 0.027017 DCTP + 0.027017 DGTP + 0.026166 DTTP + 0.000223 Flavin adenine dinucleotide oxidized + 0.006715 Fe2+ + 0.007808 Iron (Fe3+) + 0.26316 L-Glutamine + 0.26316 L-Glutamate + 0.612638 Glycine + 0.215096 GTP + 48.6015 H2O + 0.094738 L-Histidine + 0.290529 L-Isoleucine + 0.195193 Potassium + 0.450531 L-Leucine + 0.343161 L-Lysine + 0.153686 L-Methionine + 0.008675 Magnesium + 0.000223 5,10-Methylenetetrahydrofolate + 0.000691 Manganese + 0.0001 Menaquinol 8 + 0.001831 Nicotinamide adenine dinucleotide + 0.000447 Nicotinamide adenine dinucleotide phosphate + 0.185265 L-Phenylalanine + 0.221055 L-Proline + 0.000223 Pyridoxal 5'-phosphate + 0.000223 Riboflavin C17H20N4O6 + 0.215792 L-Serine + 0.004338 Sulfate + 0.000223 5,6,7,8-Tetrahydrofolate + 0.000223 Thiamine diphosphate + 0.253687 L-Threonine + 0.056843 L-Tryptophan + 0.137896 L-Tyrosine + 0.1 Undecaprenyl-diphospho-N-acetylmuramoyl-(N-acetylglucosamine)-L-ala-D-glu-meso-2,6-diaminopimeloyl-D-ala-D-ala + 0.144104 UTP + 0.423162 L-Valine + 0.000341 Zinc -> 53.95 ADP + 53.95 H+ + 53.9457 Phosphate + 0.773903 Diphosphate in the cytosol. Biomass reaction, no gene assigned.